formaldehyde assimilation II (assimilatory RuMP Cycle) in an organism or community that the file does not name
Subsystem of CA (cumbof/muODE), a genome-scale metabolic model of an organism or community that the file does not name. It holds 23 reactions and 5 genes.

- D-Ribulose5-phosphate <=> D-Xylulose5-phosphate in the cytosol. D-Ribulose-5-phosphate 3-epimerase (EC 5.1.3.1), encoded by AAVN02000010_1_67.
- ATP + Sedoheptulose7-phosphate => H+ + ADP + Sedoheptulose 1,7-bisphosphate in the cytosol. ATP:Sedoheptulose 7-phosphate 1-phosphotransferase (EC 2.7.1.11), encoded by AAVN02000003_1_69.
- Sedoheptulose 1,7-bisphosphate <=> Glycerone-phosphate + D-Erythrose4-phosphate in the cytosol. Sedoheptulose 1,7-bisphosphate D-glyceraldehyde-3-phosphate-lyase (EC 4.1.2.13), encoded by AAVN02000002_1_6 or AAVN02000003_1_32.
- D-fructose-1,6-bisphosphate <=> Glycerone-phosphate + Glyceraldehyde3-phosphate in the cytosol. D-fructose-1,6-bisphosphate D-glyceraldehyde-3-phosphate-lyase (glycerone-phosphate-forming) (EC 4.1.2.13), encoded by AAVN02000002_1_6 or AAVN02000003_1_32.
- D-fructose-1-phosphate <=> Glycerone-phosphate + D-Glyceraldehyde in the cytosol. D-Fructose 1-phosphate D-glyceraldehyde-3-phosphate-lyase (EC 4.1.2.13), encoded by AAVN02000002_1_6 or AAVN02000003_1_32.
- 1,6-di-O-phosphonato-beta-D-fructofuranose <=> Glycerone-phosphate + Glyceraldehyde3-phosphate in the cytosol. beta-D-fructose-1,6-bisphosphate D-glyceraldehyde-3-phosphate-lyase (glycerone-phosphate-forming) (EC 4.1.2.13), encoded by AAVN02000002_1_6 or AAVN02000003_1_32.
- Glyceraldehyde3-phosphate + Sedoheptulose7-phosphate <=> D-fructose-6-phosphate + D-Erythrose4-phosphate in the cytosol. sedoheptulose-7-phosphate:D-glyceraldehyde-3-phosphate glyceronetransferase (EC 2.2.1.2), encoded by AAVN02000007_1_19.
- ATP + D-fructose-6-phosphate => H+ + ADP + D-fructose-1,6-bisphosphate in the cytosol. ATP:D-fructose-6-phosphate 1-phosphotransferase (EC 2.7.1.11), encoded by AAVN02000003_1_69.
- CTP + D-fructose-6-phosphate => H+ + CDP + D-fructose-1,6-bisphosphate in the cytosol. CTP:D-fructose-6-phosphate 1-phosphotransferase (EC 2.7.1.11), encoded by AAVN02000003_1_69.
- UTP + D-fructose-6-phosphate => H+ + UDP + D-fructose-1,6-bisphosphate in the cytosol. UTP:D-fructose-6-phosphate 1-phosphotransferase (EC 2.7.1.11), encoded by AAVN02000003_1_69.
- ITP + D-fructose-6-phosphate => H+ + IDP + D-fructose-1,6-bisphosphate in the cytosol. ITP:D-fructose-6-phosphate 1-phosphotransferase (EC 2.7.1.11), encoded by AAVN02000003_1_69.
- CTP + Sedoheptulose7-phosphate => H+ + CDP + Sedoheptulose 1,7-bisphosphate in the cytosol. CTP:Sedoheptulose 7-phosphate 1-phosphotransferase (EC 2.7.1.11), encoded by AAVN02000003_1_69.
- UTP + Sedoheptulose7-phosphate => H+ + UDP + Sedoheptulose 1,7-bisphosphate in the cytosol. UTP:Sedoheptulose 7-phosphate 1-phosphotransferase (EC 2.7.1.11), encoded by AAVN02000003_1_69.
- ITP + Sedoheptulose7-phosphate => H+ + IDP + Sedoheptulose 1,7-bisphosphate in the cytosol. ITP:Sedoheptulose 7-phosphate 1-phosphotransferase (EC 2.7.1.11), encoded by AAVN02000003_1_69.
- ATP + D-Tagatose 6-phosphate => H+ + ADP + D-Tagatose 1,6-biphosphate in the cytosol. ATP:D-tagatose-6-phosphate 1-phosphotransferase (EC 2.7.1.11), encoded by AAVN02000003_1_69.
- CTP + D-Tagatose 6-phosphate => H+ + CDP + D-Tagatose 1,6-biphosphate in the cytosol. CTP:D-Tagatose 6-phosphate 1-phosphotransferase (EC 2.7.1.11), encoded by AAVN02000003_1_69.
- UTP + D-Tagatose 6-phosphate => H+ + UDP + D-Tagatose 1,6-biphosphate in the cytosol. UTP:D-Tagatose 6-phosphate 1-phosphotransferase (EC 2.7.1.11), encoded by AAVN02000003_1_69.
- ITP + D-Tagatose 6-phosphate => H+ + IDP + D-Tagatose 1,6-biphosphate in the cytosol. ITP:D-Tagatose 6-phosphate 1-phosphotransferase (EC 2.7.1.11), encoded by AAVN02000003_1_69.
- CTP + 6-O-phosphonato-beta-D-fructofuranose => H+ + CDP + 1,6-di-O-phosphonato-beta-D-fructofuranose in the cytosol. CTP:D-fructose-6-phosphate 1-phosphotransferase (EC 2.7.1.11), encoded by AAVN02000003_1_69.
- UTP + 6-O-phosphonato-beta-D-fructofuranose => H+ + UDP + 1,6-di-O-phosphonato-beta-D-fructofuranose in the cytosol. UTP:D-fructose-6-phosphate 1-phosphotransferase (EC 2.7.1.11), encoded by AAVN02000003_1_69.
- ITP + 6-O-phosphonato-beta-D-fructofuranose => H+ + IDP + 1,6-di-O-phosphonato-beta-D-fructofuranose in the cytosol. ITP:D-fructose-6-phosphate 1-phosphotransferase (EC 2.7.1.11), encoded by AAVN02000003_1_69.
- ATP + 6-O-phosphonato-beta-D-fructofuranose => H+ + ADP + 1,6-di-O-phosphonato-beta-D-fructofuranose in the cytosol. ATP:D-fructose-6-phosphate 1-phosphotransferase (EC 2.7.1.11), encoded by AAVN02000003_1_69.
- L-ribulose-5-phosphate <=> L-Xylulose 5-phosphate in the cytosol. Ribulose Phosphate 3 Epimerase (EC 5.1.3.1), encoded by AAVN02000010_1_67.

Genes: AAVN02000003_1_69, AAVN02000002_1_6, AAVN02000003_1_32, AAVN02000010_1_67, AAVN02000007_1_19